Cardiolipin Biosynthesis CL(18:4(6Z,9Z,12Z,15Z)/14:0/18:1(9Z)/22:5(4Z,7Z,10Z,13Z,16Z)) (SMP0659451)

Organism: Rattus norvegicus
Category: Metabolite Pathway / Metabolic
Propagated by homology from SM

Summary
Cardiolipin (CL) is an important component of the inner mitochondrial membrane where it constitutes about 20% of the total lipid composition. It is essential for the optimal function of numerous enzymes that are involved in mitochondrial energy metabolism (Wikipedia). Cardiolipin biosynthesis occurs mainly in the mitochondria, but there also exists an alternative synthesis route for CDP-diacylglycerol that takes place in the endoplasmic reticulum. This second route may supplement this pathway. All membrane-localized enzymes are coloured dark green in the image. First, dihydroxyacetone phosphate (or glycerone phosphate) from glycolysis is used by the cytosolic enzyme glycerol-3-phosphate dehydrogenase [NAD(+)] to synthesize sn-glycerol 3-phosphate. Second, the mitochondrial outer membrane enzyme glycerol-3-phosphate acyltransferase esterifies an acyl-group to the sn-1 position of sn-glycerol 3-phosphate to form 1-acyl-sn-glycerol 3-phosphate (lysophosphatidic acid or LPA). Third, the enzyme 1-acyl-sn-glycerol-3-phosphate acyltransferase converts LPA into phosphatidic acid (PA or 1,2-diacyl-sn-glycerol 3-phosphate) by esterifying an acyl-group to the sn-2 position of the glycerol backbone. PA is then transferred to the inner mitochondrial membrane to continue cardiolipin synthesis. Fourth, magnesium-dependent phosphatidate cytidylyltransferase catalyzes the conversion of PA into CDP-diacylglycerol. Fifth, CDP-diacylglycerol--glycerol-3-phosphate 3-phosphatidyltransferase synthesizes phosphatidylglycerophosphate (PGP). Sixth, phosphatidylglycerophosphatase and protein-tyrosine phosphatase dephosphorylates PGP to form phosphatidylglycerol (PG). Last, cardiolipin synthase catalyzes the synthesis of cardiolipin by transferring a phosphatidyl group from a second CDP-diacylglycerol to PG. It requires a divalent metal cation cofactor.

References
PMID 15057822, PMID 22673903, PMID 15489334, PMID 15632090